# Arginine and proline metabolism - Escherichia coli O139:H28 E24377A (ETEC)
KEGG pathway ecw00330
Organism: Escherichia coli O139:H28 E24377A (ETEC) (Prokaryotes > Bacteria > Enterobacteria > Escherichia)
Derived from the reference map by orthology, which does not show that the pathway is active here.
Class: Metabolism > Amino acid metabolism

GABA biosynthesis, prokaryotes, putrescine => GABA (module M00136, complete in this genome):
Step 1: Putrescine => gamma-L-Glutamylputrescine. ATP + L-Glutamate + Putrescine <=> ADP + Orthophosphate + gamma-L-Glutamylputrescine (R07414, EC 6.3.1.11). Catalysed by gamma-glutamylputrescine synthase: puuA (EcE24377A_1506).
Step 2: gamma-L-Glutamylputrescine => gamma-Glutamyl-gamma-aminobutyraldehyde. gamma-L-Glutamylputrescine + H2O + Oxygen <=> gamma-Glutamyl-gamma-aminobutyraldehyde + Ammonia + Hydrogen peroxide (R07415, EC 1.4.3.-). Catalysed by gamma-glutamylputrescine oxidase: puuB (EcE24377A_1511).
Step 3: gamma-Glutamyl-gamma-aminobutyraldehyde => 4-(L-gamma-Glutamylamino)butanoate. gamma-Glutamyl-gamma-aminobutyraldehyde + NAD+ + H2O <=> 4-(L-gamma-Glutamylamino)butanoate + NADH + H+ (R07417, EC 1.2.1.99). Catalysed by 4-(gamma-glutamylamino)butanal dehydrogenase: puuC (EcE24377A_1510). Alternatively: gamma-Glutamyl-gamma-aminobutyraldehyde + NADP+ + H2O <=> 4-(L-gamma-Glutamylamino)butanoate + NADPH + H+ (R07418, EC 1.2.1.99). Catalysed by 4-(gamma-glutamylamino)butanal dehydrogenase: puuC.
Step 4: 4-(L-gamma-Glutamylamino)butanoate => 4-Aminobutanoate. 4-(L-gamma-Glutamylamino)butanoate + H2O <=> 4-Aminobutanoate + L-Glutamate (R07419, EC 3.5.1.94). Catalysed by gamma-glutamyl-gamma-aminobutyrate hydrolase: puuD (EcE24377A_1508).

Arginine succinyltransferase pathway, arginine => glutamate (module M00879, complete in this genome):
Step 1: L-Arginine => N2-Succinyl-L-arginine. Succinyl-CoA + L-Arginine <=> CoA + N2-Succinyl-L-arginine (R00832, EC 2.3.1.109). Catalysed by arginine N-succinyltransferase: astA (EcE24377A_1969).
Step 2: N2-Succinyl-L-arginine => N2-Succinyl-L-ornithine. N2-Succinyl-L-arginine + 2 H2O <=> N2-Succinyl-L-ornithine + CO2 + 2 Ammonia (R04189, EC 3.5.3.23). Catalysed by succinylarginine dihydrolase: astB (EcE24377A_1967).
Step 3: N2-Succinyl-L-ornithine => N-Succinyl-L-glutamate 5-semialdehyde. N2-Succinyl-L-ornithine + 2-Oxoglutarate <=> N-Succinyl-L-glutamate 5-semialdehyde + L-Glutamate (R04217, EC 2.6.1.81). Catalysed by succinylornithine aminotransferase: astC (EcE24377A_1970).
Step 4: N-Succinyl-L-glutamate 5-semialdehyde => N-Succinyl-L-glutamate. N-Succinyl-L-glutamate 5-semialdehyde + NAD+ + H2O <=> N-Succinyl-L-glutamate + NADH + H+ (R05049, EC 1.2.1.71). Catalysed by succinylglutamic semialdehyde dehydrogenase: astD (EcE24377A_1968).
Step 5: N-Succinyl-L-glutamate => L-Glutamate. N-Succinyl-L-glutamate + H2O <=> L-Glutamate + Succinate (R00411, EC 3.5.1.96). Catalysed by succinylglutamate desuccinylase: astE (EcE24377A_1966).

Polyamine biosynthesis, arginine => agmatine => putrescine => spermidine (module M00133, complete in this genome):
Step 1: L-Arginine => Agmatine. L-Arginine <=> Agmatine + CO2 (R00566, EC 4.1.1.19). Catalysed by arginine decarboxylase: adiA (EcE24377A_4671); arginine decarboxylase: speA (EcE24377A_3281).
Step 2: Agmatine => Putrescine. Agmatine + H2O <=> Putrescine + Urea (R01157, EC 3.5.3.11). Catalysed by agmatinase: speB (EcE24377A_3279).
Step 3: New starting compound: S-Adenosyl-L-methionine => S-Adenosylmethioninamine. S-Adenosyl-L-methionine + H+ <=> S-Adenosylmethioninamine + CO2 (R00178, EC 4.1.1.50). Catalysed by S-adenosylmethionine decarboxylase: speD (EcE24377A_0122).
Step 4: S-Adenosylmethioninamine + Putrescine => Spermidine. S-Adenosylmethioninamine + Putrescine <=> 5'-Methylthioadenosine + Spermidine (R01920, EC 2.5.1.16). Catalysed by spermidine synthase: speE (EcE24377A_0123).

Proline biosynthesis, glutamate => proline (module M00015, complete in this genome):
Step 1: L-Glutamate => L-Glutamyl 5-phosphate. ATP + L-Glutamate <=> ADP + L-Glutamyl 5-phosphate (R00239, EC 2.7.2.11). Catalysed by glutamate 5-kinase: proB (EcE24377A_0274).
Step 2: L-Glutamyl 5-phosphate => L-Glutamate 5-semialdehyde. L-Glutamate 5-semialdehyde + Orthophosphate + NADP+ <=> L-Glutamyl 5-phosphate + NADPH + H+ (R03313, EC 1.2.1.41). Catalysed by glutamate-5-semialdehyde dehydrogenase: proA (EcE24377A_0275).
Step 3: L-Glutamate 5-semialdehyde <=> (S)-1-Pyrroline-5-carboxylate. L-Glutamate 5-semialdehyde <=> (S)-1-Pyrroline-5-carboxylate + H2O (R03314). Non-enzymatic.
Step 4: (S)-1-Pyrroline-5-carboxylate <=> L-Proline. L-Proline + NADP+ <=> (S)-1-Pyrroline-5-carboxylate + NADPH + H+ (R01251, EC 1.5.1.2). Catalysed by pyrroline-5-carboxylate reductase: proC (EcE24377A_0413).

Proline degradation, proline => glutamate (module M00970, complete in this genome):
Step 1: L-Proline => (S)-1-Pyrroline-5-carboxylate. L-Proline + Quinone <=> (S)-1-Pyrroline-5-carboxylate + Hydroquinone (R01253, EC 1.5.5.2). Catalysed by RHH-type transcriptional regulator, proline utilization regulon repressor / proline dehydrogenase / delta 1-pyrroline-5-carboxylate dehydrogenase: putA (EcE24377A_1132).
Step 2: (S)-1-Pyrroline-5-carboxylate <=> L-Glutamate 5-semialdehyde. L-Glutamate 5-semialdehyde <=> (S)-1-Pyrroline-5-carboxylate + H2O (R03314). Non-enzymatic.
Step 3: L-Glutamate 5-semialdehyde => L-Glutamate. L-Glutamate 5-semialdehyde + NADP+ + H2O <=> L-Glutamate + NADPH + H+ (R13148, EC 1.2.1.88). Catalysed by RHH-type transcriptional regulator, proline utilization regulon repressor / proline dehydrogenase / delta 1-pyrroline-5-carboxylate dehydrogenase: putA.

Further reactions:
* (S)-1-Pyrroline-5-carboxylate <=> L-Proline. L-Proline + NAD+ <=> (S)-1-Pyrroline-5-carboxylate + NADH + H+ (R01248, EC 1.5.1.2). Catalysed by pyrroline-5-carboxylate reductase: proC.
* L-Ornithine => Putrescine. L-Ornithine <=> Putrescine + CO2 (R00670, EC 4.1.1.17). Catalysed by ornithine decarboxylase: speF (EcE24377A_0718), speC (EcE24377A_3311).
* 4-Aminobutyraldehyde => 4-Aminobutanoate. 4-Aminobutyraldehyde + NAD+ + H2O <=> 4-Aminobutanoate + NADH + H+ (R02549, EC 1.2.1.19). Catalysed by aminobutyraldehyde dehydrogenase: ydcW (EcE24377A_1624).
* Putrescine => N-Acetylputrescine. Acetyl-CoA + Putrescine <=> CoA + N-Acetylputrescine (R01154, EC 2.3.1.57). Catalysed by diamine N-acetyltransferase: speG (EcE24377A_1791).
* Putrescine => 4-Aminobutyraldehyde. Putrescine + 2-Oxoglutarate <=> 4-Aminobutyraldehyde + L-Glutamate (R01155, EC 2.6.1.82). Catalysed by putrescine aminotransferase: rocD (EcE24377A_3540).
* Creatinine => N-Methylhydantoin. Creatinine + H2O <=> N-Methylhydantoin + Ammonia (R02922, EC 3.5.4.21). Catalysed by cytosine/creatinine deaminase: codA (EcE24377A_0361).
* L-Glutamate 5-semialdehyde => L-Glutamate. L-Glutamate 5-semialdehyde + NAD+ + H2O <=> L-Glutamate + NADH + H+ (R00245, EC 1.2.1.88). Catalysed by RHH-type transcriptional regulator, proline utilization regulon repressor / proline dehydrogenase / delta 1-pyrroline-5-carboxylate dehydrogenase: putA.
* (S)-1-Pyrroline-5-carboxylate => L-Glutamate. (S)-1-Pyrroline-5-carboxylate + NAD+ + 2 H2O <=> L-Glutamate + NADH + H+ (R00707, EC 1.2.1.88). Catalysed by RHH-type transcriptional regulator, proline utilization regulon repressor / proline dehydrogenase / delta 1-pyrroline-5-carboxylate dehydrogenase: putA.
* L-1-Pyrroline-3-hydroxy-5-carboxylate => Hydroxyproline. Hydroxyproline + NAD+ <=> L-1-Pyrroline-3-hydroxy-5-carboxylate + NADH + H+ (R03291, EC 1.5.1.2). Catalysed by pyrroline-5-carboxylate reductase: proC.
* L-1-Pyrroline-3-hydroxy-5-carboxylate => Hydroxyproline. Hydroxyproline + NADP+ <=> L-1-Pyrroline-3-hydroxy-5-carboxylate + NADPH + H+ (R03293, EC 1.5.1.2). Catalysed by pyrroline-5-carboxylate reductase: proC.
* L-4-Hydroxyglutamate semialdehyde => L-erythro-4-Hydroxyglutamate. L-erythro-4-Hydroxyglutamate + NADH + H+ <=> L-4-Hydroxyglutamate semialdehyde + NAD+ + H2O (R05051, EC 1.2.1.88). Catalysed by RHH-type transcriptional regulator, proline utilization regulon repressor / proline dehydrogenase / delta 1-pyrroline-5-carboxylate dehydrogenase: putA.
* L-erythro-4-Hydroxyglutamate => (4R)-4-Hydroxy-2-oxoglutarate. L-erythro-4-Hydroxyglutamate + 2-Oxoglutarate <=> (4R)-4-Hydroxy-2-oxoglutarate + L-Glutamate (R05052, EC 2.6.1.1). Catalysed by aspartate aminotransferase: aspC (EcE24377A_1027).
* L-1-Pyrroline-3-hydroxy-5-carboxylate => L-erythro-4-Hydroxyglutamate. L-1-Pyrroline-3-hydroxy-5-carboxylate + NAD+ + 2 H2O <=> L-erythro-4-Hydroxyglutamate + NADH + H+ (R04444, EC 1.2.1.88). Catalysed by RHH-type transcriptional regulator, proline utilization regulon repressor / proline dehydrogenase / delta 1-pyrroline-5-carboxylate dehydrogenase: putA.
* L-1-Pyrroline-3-hydroxy-5-carboxylate => L-erythro-4-Hydroxyglutamate. L-1-Pyrroline-3-hydroxy-5-carboxylate + NADP+ + 2 H2O <=> L-erythro-4-Hydroxyglutamate + NADPH + H+ (R04445, EC 1.2.1.88). Catalysed by RHH-type transcriptional regulator, proline utilization regulon repressor / proline dehydrogenase / delta 1-pyrroline-5-carboxylate dehydrogenase: putA.

Compounds on the reference map, across all species:
Peptide; S-Adenosyl-L-methionine; Pyruvate; L-Glutamate; Glyoxylate; L-Arginine; L-Ornithine; Urea; Putrescine; L-Proline; Agmatine; Sarcosine; p-Coumaroyl-CoA; Creatine; Spermidine; 4-Aminobutanoate; Feruloyl-CoA; 5-Aminopentanoate; N-Carbamoylputrescine; L-Aspartate 4-semialdehyde; Nitric oxide; 4-Aminobutyraldehyde; Guanidinoacetate; Spermine; D-Proline; Creatinine; Homocarnosine; 1,3-Diaminopropane; 4-Guanidinobutanoate; N-Carbamoylsarcosine; 5-Amino-2-oxopentanoic acid; S-Adenosylmethioninamine; Hydroxyproline; L-Glutamate 5-semialdehyde; N-Acetyl-L-glutamate 5-semialdehyde; Nopaline; Phosphocreatine; N-Methylhydantoin; 4-Guanidinobutanal; N-Acetylputrescine; 4-Acetamidobutanoate; 4-Guanidinobutanamide; Phosphoguanidinoacetate; L-Glutamyl 5-phosphate; N2-Succinyl-L-arginine; Norspermidine; N2-Succinyl-L-ornithine; 1-Pyrroline-2-carboxylate; 5-Guanidino-2-oxopentanoate; (S)-1-Pyrroline-5-carboxylate; Octopine; L-1-Pyrroline-3-hydroxy-5-carboxylate; trans-3-Hydroxy-L-proline; N-Succinyl-L-glutamate; N-Succinyl-L-glutamate 5-semialdehyde; N(omega)-Hydroxyarginine; N4-Acetylaminobutanal; L-4-Hydroxyglutamate semialdehyde; L-Arginine phosphate; (4R)-4-Hydroxy-2-oxoglutarate; L-erythro-4-Hydroxyglutamate; Feruloylputrescine; gamma-L-Glutamylputrescine; gamma-Glutamyl-gamma-aminobutyraldehyde; 4-(L-gamma-Glutamylamino)butanoate; Carboxyspermidine; Carboxynorspermidine; p-Coumaroylputrescine; cis-3-Hydroxy-L-proline; N1-(3-Aminopropyl)agmatine; N1-[(S)-3-amino-3-carboxypropyl]agmatine

Modules complete in this genome:
* Polyamine biosynthesis, arginine => agmatine => putrescine => spermidine (M00133)
* GABA biosynthesis, prokaryotes, putrescine => GABA (M00136)
* Proline biosynthesis, glutamate => proline (M00015)
* Arginine succinyltransferase pathway, arginine => glutamate (M00879)
* Proline degradation, proline => glutamate (M00970)

Related pathways:
* Citrate cycle (TCA cycle); Arginine biosynthesis; Alanine, aspartate and glutamate metabolism; Glycine, serine and threonine metabolism; Cysteine and methionine metabolism; Lysine degradation; beta-Alanine metabolism; D-Amino acid metabolism; Glutathione metabolism; Glyoxylate and dicarboxylate metabolism; Butanoate metabolism; Pantothenate and CoA biosynthesis
